A KEGG organism pathway
Organism: Hydrogenophaga sp. PAMC20947 (Prokaryotes > Bacteria > Betaproteobacteria > Hydrogenophaga)
Projected from a reference pathway through KEGG orthologs, so not all of it need apply to this organism.

Reaction sequence 1:
Step 1: 3,4-Dihydroxyphenylacetate <=> 2-Hydroxy-5-carboxymethylmuconate semialdehyde. 3,4-Dihydroxyphenylacetate + Oxygen <=> 2-Hydroxy-5-carboxymethylmuconate semialdehyde (R03303, EC 1.13.11.15). Catalysed by 3,4-dihydroxyphenylacetate 2,3-dioxygenase: hpaD (E5678_16120).
Step 2: 2-Hydroxy-5-carboxymethylmuconate semialdehyde <=> 5-Carboxymethyl-2-hydroxymuconate. 2-Hydroxy-5-carboxymethylmuconate semialdehyde + NAD+ + H2O <=> 5-Carboxymethyl-2-hydroxymuconate + NADH + H+ (R04418, EC 1.1.1.312, 1.2.1.60). Catalysed by 5-carboxymethyl-2-hydroxymuconic-semialdehyde dehydrogenase: hpaE (E5678_16125); 2-hydroxy-4-carboxymuconate semialdehyde hemiacetal dehydrogenase: E5678_08750.
Step 3: 5-Carboxymethyl-2-hydroxymuconate <=> 5-Carboxy-2-oxohept-3-enedioate (R04379, EC 5.3.3.10). Catalysed by 5-carboxymethyl-2-hydroxymuconate isomerase: E5678_16115.
Step 4: 5-Carboxy-2-oxohept-3-enedioate => 2-Hydroxyhepta-2,4-dienedioate. 5-Carboxy-2-oxohept-3-enedioate <=> 2-Hydroxyhepta-2,4-dienedioate + CO2 (R04380, EC 4.1.1.68). Catalysed by 5-oxopent-3-ene-1,2,5-tricarboxylate decarboxylase / 2-hydroxyhepta-2,4-diene-1,7-dioate isomerase: E5678_16130, E5678_16135.
Step 5: 2-Hydroxyhepta-2,4-dienedioate <=> 2-Oxohept-3-enedioate. 2-Oxohept-3-enedioate <=> 2-Hydroxyhepta-2,4-dienedioate (R04134, EC 5.3.3.-). Catalysed by 5-oxopent-3-ene-1,2,5-tricarboxylate decarboxylase / 2-hydroxyhepta-2,4-diene-1,7-dioate isomerase: E5678_16130, E5678_16135.

Reaction sequence 2 (genes listed for only part of it):
Step 1: L-Tyrosine <=> 3-(4-Hydroxyphenyl)pyruvate. L-Tyrosine + 2-Oxoglutarate <=> 3-(4-Hydroxyphenyl)pyruvate + L-Glutamate (R00734, EC 2.6.1.57, 2.6.1.9). Catalysed by histidinol-phosphate aminotransferase: E5678_06890, hisC (E5678_07325), E5678_12210; aromatic-amino-acid transaminase: E5678_06605.
Step 2: 3-(4-Hydroxyphenyl)pyruvate => Homogentisate. 3-(4-Hydroxyphenyl)pyruvate + Oxygen <=> Homogentisate + CO2 (R02521, EC 1.13.11.27). Catalysed by 4-hydroxyphenylpyruvate dioxygenase: hppD (E5678_14250).
Step 3: Homogentisate => 4-Maleylacetoacetate. Reaction R02519. No gene is listed for this step.
Step 4: 4-Maleylacetoacetate <=> 4-Fumarylacetoacetate (R03181, EC 5.2.1.2). Catalysed by maleylacetoacetate isomerase: maiA (E5678_06735).
Step 5: 4-Fumarylacetoacetate => Acetoacetate + Fumarate. Acetoacetate + Fumarate <=> 4-Fumarylacetoacetate + H2O (R01364, EC 3.7.1.2). Catalysed by fumarylacetoacetate (FAA) hydrolase: E5678_14755.

Further reactions:
  2,5-Dihydroxybenzoate => Maleylpyruvate. 2,5-Dihydroxybenzoate + Oxygen <=> Maleylpyruvate (R02656, EC 1.13.11.4). Catalysed by gentisate 1,2-dioxygenase: E5678_18610.
  3-Fumarylpyruvate => Pyruvate + Fumarate. 3-Fumarylpyruvate + H2O <=> Fumarate + Pyruvate (R01085, EC 3.7.1.20). Catalysed by fumarylpyruvate hydrolase: E5678_06805, E5678_18605.
  2-Hydroxy-5-carboxymethylmuconate semialdehyde <=> 5-Carboxymethyl-2-hydroxymuconate. 2-Hydroxy-5-carboxymethylmuconate semialdehyde + NADP+ + H2O <=> 5-Carboxymethyl-2-hydroxymuconate + NADPH + H+ (R04419, EC 1.1.1.312). Catalysed by 2-hydroxy-4-carboxymuconate semialdehyde hemiacetal dehydrogenase: E5678_08750.
  2-Hydroxyhepta-2,4-dienedioate => 2,4-Dihydroxyhept-2-enedioate. 2-Hydroxyhepta-2,4-dienedioate + H2O <=> 2,4-Dihydroxyhept-2-enedioate (R06897, EC 4.2.1.-). Catalysed by 2-oxo-hept-3-ene-1,7-dioate hydratase: hpaH (E5678_16110).
  2,4-Dihydroxyhept-2-enedioate => Succinate semialdehyde. Succinate semialdehyde + Pyruvate <=> 2,4-Dihydroxyhept-2-enedioate (R01647, EC 4.1.2.52). Catalysed by 4-hydroxy-2-oxoheptanedioate aldolase: E5678_16105.
  Succinate semialdehyde => Succinate. Succinate semialdehyde + NAD+ + H2O <=> Succinate + NADH + H+ (R00713, EC 1.2.1.16). Catalysed by succinate-semialdehyde dehydrogenase / glutarate-semialdehyde dehydrogenase: E5678_02335, E5678_15685.
  Succinate semialdehyde => Succinate. Succinate semialdehyde + NADP+ + H2O <=> Succinate + NADPH + H+ (R00714, EC 1.2.1.16, 1.2.1.79). Catalysed by succinate-semialdehyde dehydrogenase / glutarate-semialdehyde dehydrogenase: E5678_02335, E5678_15685.
  2-Oxohept-3-enedioate => 2,4-Dihydroxyhept-2-enedioate. 2-Oxohept-3-enedioate + H2O <=> 2,4-Dihydroxyhept-2-enedioate (R04132, EC 4.2.1.-). Catalysed by 2-oxo-hept-3-ene-1,7-dioate hydratase: hpaH.
  3,4-Dihydroxyphenylethyleneglycol <=> 3,4-Dihydroxymandelaldehyde. 3,4-Dihydroxyphenylethyleneglycol + NAD+ <=> 3,4-Dihydroxymandelaldehyde + NADH + H+ (R04880, EC 1.1.1.1). Catalysed by S-(hydroxymethyl)glutathione dehydrogenase / alcohol dehydrogenase: E5678_00070, E5678_07315.

The pathway described above: Tyrosine metabolism - Hydrogenophaga sp. PAMC20947
KEGG pathway hyc00350
Class: Metabolism > Amino acid metabolism

Modules complete in this genome:
  Homoprotocatechuate degradation, homoprotocatechuate => 2-oxohept-3-enedioate (M00533)
